kbase_com (YunliEricHsieh/IMIC): Reactions with no subsystem (part 8 of 55)
Organism: an organism or community that the file does not name
17801 reactions and 8710 genes.

reaction | equation | compartment | EC | gene rule | PMID
MNXR134820_c14 | MNXM3 + MNXM727276 + MNXM734130 -> MNXM11 + MNXM728294 + MNXM5741 | cytosol_14 | - | HLV39_RS09740 | -
MNXR136202_c14 | MNXM66 + MNXM5741 -> MNXM727276 + MNXM9620 | cytosol_14 | - | HLV39_RS06970 | -
MNXR190231_c14 | MNXM3 + MNXM727276 + MNXM236 -> MNXM1 + MNXM11 + MNXM728294 + MNXM1104352 | cytosol_14 | - | HLV39_RS15530 and HLV39_RS02265 and HLV39_RS02355 | -
MNXR190988_c14 | H2O + MNXM1104352 -> MNXM1 + MNXM727276 + MNXM236 | cytosol_14 | - | HLV39_RS03810 | -
MNXR108523_c14_r | MNXM1 + MNXM738702 + MNXM727363 -> MNXM5 + MNXM727373 | cytosol_14 | - | HLV39_RS10545 and HLV39_RS02575 | -
MNXR107738_c14 | MNXM5 + MNXM4041 -> MNXM1 + MNXM738702 + MNXM1562 | cytosol_14 | - | HLV39_RS03150 | -
MNXR107738_c14_r | MNXM1 + MNXM738702 + MNXM1562 -> MNXM5 + MNXM4041 | cytosol_14 | - | HLV39_RS10765 | -
MNXR100098_c14 | MNXM5 + 2 MNXM490899 -> MNXM1 + MNXM738702 + MNXM729383 | cytosol_14 | - | HLV39_RS14415 | -
MNXR134211_c14_r | 2 MNXM1 + MNXM78362 -> MNXM1108136 + MNXM726711 | cytosol_14 | - | HLV39_RS07445 | -
MNXR134211_c14 | MNXM1108136 + MNXM726711 -> 2 MNXM1 + MNXM78362 | cytosol_14 | - | HLV39_RS14055 and HLV39_RS01390 | -
MNXR135851_c14_r | MNXM1 + MNXM734941 + MNXM900 -> H2O + MNXM147671 | cytosol_14 | - | HLV39_RS11975 or HLV39_RS05730 | -
MNXR135851_c14 | H2O + MNXM147671 -> MNXM1 + MNXM734941 + MNXM900 | cytosol_14 | - | HLV39_RS15595 | -
MNXR101162_c14_r | 2 MNXM1 + MNXM66 + MNXM402 -> H2O + MNXM5461 | cytosol_14 | - | HLV39_RS09740 | -
MNXR101162_c14 | H2O + MNXM5461 -> 2 MNXM1 + MNXM66 + MNXM402 | cytosol_14 | - | HLV39_RS13770 | -
MNXR145718_c14_r | MNXM1 + MNXM738702 + MNXM1102150 -> MNXM5 + MNXM1104393 | cytosol_14 | - | HLV39_RS14360 | -
MNXR145582_c14 | MNXM1104393 + MNXM123 -> MNXM738804 + MNXM1103936 | cytosol_14 | - | HLV39_RS03995 | -
MNXR190914_c14 | MNXM5 + MNXM1103936 -> MNXM1 + MNXM738702 + MNXM281 | cytosol_14 | - | - | -
MNXR101141_c14_r | MNXM1 + MNXM66 + MNXM402 -> H2O + MNXM1103432 | cytosol_14 | - | HLV39_RS08605 | -
MNXR101141_c14 | H2O + MNXM1103432 -> MNXM1 + MNXM66 + MNXM402 | cytosol_14 | - | HLV39_RS12035 or HLV39_RS12580 or HLV39_RS04940 | -
MNXR135865_c14_r | 2 MNXM1 + MNXM66 + MNXM65309 -> H2O + MNXM5480 | cytosol_14 | - | HLV39_RS04780 | -
MNXR135865_c14 | H2O + MNXM5480 -> 2 MNXM1 + MNXM66 + MNXM65309 | cytosol_14 | - | - | -
MNXR135880_c14_r | MNXM1 + MNXM734941 + MNXM402 -> H2O + MNXM146494 | cytosol_14 | - | HLV39_RS05730 | -
MNXR135880_c14 | H2O + MNXM146494 -> MNXM1 + MNXM734941 + MNXM402 | cytosol_14 | - | HLV39_RS12000 | -
MNXR135846_c14_r | 2 MNXM1 + MNXM66 + MNXM65309 -> H2O + MNXM732146 | cytosol_14 | - | (HLV39_RS04235 and HLV39_RS09835 and HLV39_RS12110 and HLV39_RS09980 and HLV39_RS03725 and HLV39_RS11610 and HLV39_RS10195 and HLV39_RS10095 and HLV39_RS13965) or HLV39_RS14050 | -
MNXR95613_c14_r | MNXM1 + MNXM73 + MNXM436 -> MNXM23 + MNXM344 | cytosol_14 | - | HLV39_RS13645 | -
MNXR188179_c14 | MNXM23 + MNXM1103553 -> MNXM1 + MNXM73 + MNXM1103285 | cytosol_14 | - | HLV39_RS08075 | -
MNXR188121_c14_r | MNXM1103285 + MNXM735047 -> MNXM1 + MNXM1101285 + MNXM286 | cytosol_14 | - | HLV39_RS08605 | -
MNXR152878_c14_r | MNXM1 + MNXM1101285 + MNXM1104551 -> MNXM1101279 + MNXM729592 | cytosol_14 | - | HLV39_RS04975 or HLV39_RS07165 | -
MNXR145467_c14_r | MNXM1 + MNXM108 + MNXM734941 -> H2O + MNXM34810 | cytosol_14 | - | HLV39_RS07800 | -
MNXR145467_c14 | H2O + MNXM34810 -> MNXM1 + MNXM108 + MNXM734941 | cytosol_14 | - | HLV39_RS08455 | -
MNXR94760_c14 | MNXM3 + MNXM108 + MNXM34810 -> MNXM1 + MNXM11 + MNXM728294 + MNXM32178 | cytosol_14 | - | HLV39_RS10060 and HLV39_RS10055 and HLV39_RS09880 and HLV39_RS06845 and HLV39_RS10190 and HLV39_RS04510 and HLV39_RS09830 and HLV39_RS12825 and HLV39_RS10170 and HLV39_RS02910 | -
MNXR135858_c14_r | MNXM1 + MNXM900 + MNXM1106891 -> H2O + MNXM147674 | cytosol_14 | - | HLV39_RS14540 | -
MNXR135858_c14 | H2O + MNXM147674 -> MNXM1 + MNXM900 + MNXM1106891 | cytosol_14 | - | HLV39_RS03150 | -
MNXR100413_c14 | H2O + MNXM1106891 -> MNXM1 + MNXM66 + MNXM89612 | cytosol_14 | - | HLV39_RS15045 | -
MNXR135885_c14_r | MNXM1 + MNXM402 + MNXM1106891 -> H2O + MNXM146498 | cytosol_14 | - | HLV39_RS05730 or HLV39_RS11975 | -
MNXR135885_c14 | H2O + MNXM146498 -> MNXM1 + MNXM402 + MNXM1106891 | cytosol_14 | - | HLV39_RS03150 | -
MNXR135859_c14_r | MNXM1 + MNXM1106891 + MNXM236 -> H2O + MNXM147676 | cytosol_14 | - | HLV39_RS12665 | -
MNXR135859_c14 | H2O + MNXM147676 -> MNXM1 + MNXM1106891 + MNXM236 | cytosol_14 | - | HLV39_RS08545 | -
MNXR135890_c14_r | MNXM1 + MNXM1106891 + MNXM236 -> H2O + MNXM146501 | cytosol_14 | - | HLV39_RS04235 and HLV39_RS09835 and HLV39_RS12110 and HLV39_RS09980 and HLV39_RS03725 and HLV39_RS11610 and HLV39_RS10195 and HLV39_RS10095 and HLV39_RS13965 | -
MNXR135709_c14 | MNXM3 + MNXM236 + MNXM146501 -> MNXM1 + MNXM11 + MNXM728294 + MNXM737494 | cytosol_14 | - | (HLV39_RS05110 and HLV39_RS10175) or HLV39_RS05110 | -
MNXR145465_c14_r | 2 MNXM1 + MNXM108 + MNXM66 -> H2O + MNXM732966 | cytosol_14 | - | HLV39_RS12035 or HLV39_RS12580 or HLV39_RS04940 | -
MNXR189541_c14_r | MNXM1 + MNXM39 + MNXM1102965 -> H2O + MNXM1103590 | cytosol_14 | - | HLV39_RS06970 | -
MNXR189541_c14 | H2O + MNXM1103590 -> MNXM1 + MNXM39 + MNXM1102965 | cytosol_14 | - | HLV39_RS03060 | -
MNXR189060_c14 | MNXM1102965 -> MNXM4269 | cytosol_14 | - | HLV39_RS11965 | -
MNXR105370_c14 | MNXM4269 -> H2O + MNXM397 | cytosol_14 | - | HLV39_RS06970 | -
MNXR158237_c14_r | H2O + MNXM397 -> 2 MNXM1 + MNXM26 + MNXM332 + MNXM728662 | cytosol_14 | - | HLV39_RS04045 and HLV39_RS08755 | -
MNXR101167_c14_r | 2 MNXM1 + MNXM66 + MNXM236 -> H2O + MNXM5481 | cytosol_14 | - | HLV39_RS09165 | -
MNXR101167_c14 | H2O + MNXM5481 -> 2 MNXM1 + MNXM66 + MNXM236 | cytosol_14 | - | HLV39_RS15415 | -
MNXR97428_c14_r | MNXM1 + MNXM465 -> H2O + MNXM252 | cytosol_14 | - | HLV39_RS14360 | -
MNXR97421_c14 | MNXM509 + MNXM252 -> MNXM223 + MNXM235 | cytosol_14 | - | HLV39_RS12035 or HLV39_RS12580 or HLV39_RS04940 | -
MNXR188600_c14 | MNXM1104453 + MNXM235 -> MNXM1 + MNXM11 + MNXM1103557 | cytosol_14 | - | HLV39_RS10630 and HLV39_RS07625 | -
MNXR135884_c14_r | MNXM1 + MNXM65309 + MNXM734941 -> H2O + MNXM146496 | cytosol_14 | - | HLV39_RS13915 and HLV39_RS13200 | -
MNXR135884_c14 | H2O + MNXM146496 -> MNXM1 + MNXM65309 + MNXM734941 | cytosol_14 | - | HLV39_RS06970 | -
MNXR146077_c14_r | MNXM1 + MNXM236 + MNXM5481 -> H2O + MNXM737491 | cytosol_14 | - | HLV39_RS06970 | -
MNXR146077_c14 | H2O + MNXM737491 -> MNXM1 + MNXM236 + MNXM5481 | cytosol_14 | - | HLV39_RS02495 | -
MNXR135881_c14_r | MNXM1 + MNXM734941 + MNXM314 -> H2O + MNXM3446 | cytosol_14 | - | HLV39_RS07285 | -
MNXR135881_c14 | H2O + MNXM3446 -> MNXM1 + MNXM734941 + MNXM314 | cytosol_14 | - | HLV39_RS04345 | -
MNXR145469_c14_r | MNXM1 + MNXM734941 + MNXM236 -> H2O + MNXM34811 | cytosol_14 | - | HLV39_RS04710 and HLV39_RS13855 and HLV39_RS06440 and HLV39_RS00855 | -
MNXR152596_c14 | MNXM3 + MNXM236 + MNXM34811 -> MNXM1 + MNXM11 + MNXM728294 + MNXM733923 | cytosol_14 | - | (HLV39_RS04235 and HLV39_RS10095 and HLV39_RS09980 and HLV39_RS11610) or (HLV39_RS04235 and HLV39_RS09835 and HLV39_RS12110 and HLV39_RS09980 and HLV39_RS03725 and HLV39_RS11610 and HLV39_RS10195 and HLV39_RS10095 and HLV39_RS13965) | -
MNXR104378_c14_r | MNXM1 + MNXM738702 + MNXM611 -> MNXM5 + MNXM602 | cytosol_14 | - | HLV39_RS04220 | -
MNXR152680_c14 | MNXM5 + MNXM725897 -> MNXM1 + MNXM738702 + MNXM728611 | cytosol_14 | - | HLV39_RS03150 | -
MNXR101146_c14_r | MNXM1 + MNXM66 + MNXM236 -> H2O + MNXM734212 | cytosol_14 | - | HLV39_RS12035 or HLV39_RS12580 or HLV39_RS04940 | -
MNXR144972_c14_r | MNXM10 + MNXM729302 + MNXM1 + MNXM20 -> MNXM8 + H2O + MNXM741173 | cytosol_14 | - | HLV39_RS14360 | -
MNXR102221_c14 | MNXM741173 + MNXM817 -> MNXM741175 + MNXM730 | cytosol_14 | - | HLV39_RS03150 | -
MNXR95256_c14 | MNXM3 + MNXM730 -> MNXM40333 + MNXM1384 | cytosol_14 | - | HLV39_RS07880 | -
MNXR95256_c14_r | MNXM40333 + MNXM1384 -> MNXM3 + MNXM730 | cytosol_14 | - | HLV39_RS11875 | -
MNXR135710_c14 | MNXM3 + MNXM146500 + MNXM65309 -> MNXM1 + MNXM11 + MNXM728294 + MNXM162552 | cytosol_14 | - | HLV39_RS13145 and HLV39_RS01230 | -
MNXR105183_c14_r | MNXM10 + MNXM729302 + MNXM1 + MNXM732866 -> MNXM8 + H2O + MNXM199 | cytosol_14 | - | HLV39_RS05730 | -
MNXR96230_c14 | MNXM20 + MNXM199 -> MNXM741173 + MNXM732866 | cytosol_14 | - | HLV39_RS13080 | -
MNXR188445_c14 | H2O + MNXM732866 + MNXM1102150 -> MNXM1103936 + MNXM959 | cytosol_14 | - | HLV39_RS13085 | -
MNXR188117_c14_r | MNXM737787 + MNXM1103936 -> H2O + MNXM29 + MNXM1102150 | cytosol_14 | - | HLV39_RS08455 | -
MNXR188916_c14 | MNXM1102150 + MNXM234 -> MNXM257 + MNXM281 | cytosol_14 | - | HLV39_RS08605 | -
MNXR102035_c14 | H2O + MNXM257 -> MNXM9 + MNXM420 | cytosol_14 | - | HLV39_RS03050 or (HLV39_RS03045 and HLV39_RS03050) or HLV39_RS03045 | -
MNXR97400_c14 | MNXM5 + MNXM281 -> MNXM1 + MNXM738702 + MNXM617 | cytosol_14 | - | HLV39_RS10300 | -
MNXR142232_c14_r | MNXM1 + MNXM728294 + MNXM96075 -> MNXM1104306 + MNXM729239 | cytosol_14 | - | HLV39_RS14070 | -
MNXR142232_c14 | MNXM1104306 + MNXM729239 -> MNXM1 + MNXM728294 + MNXM96075 | cytosol_14 | - | HLV39_RS07110 | -
MNXR152960_c14_r | MNXM1 + MNXM34810 + MNXM7493 -> MNXM32178 + MNXM738204 | cytosol_14 | - | HLV39_RS13930 and HLV39_RS01090 and HLV39_RS06605 and HLV39_RS12500 and HLV39_RS00495 | -
MNXR135731_c14 | MNXM738204 + MNXM734043 -> MNXM1 + MNXM7493 + MNXM146342 | cytosol_14 | - | HLV39_RS14845 | -
MNXR135888_c14 | H2O + MNXM146342 -> MNXM1 + MNXM108 + MNXM1106891 | cytosol_14 | - | HLV39_RS14250 | -
MNXR101165_c14_r | 2 MNXM1 + MNXM108 + MNXM66 -> H2O + MNXM5465 | cytosol_14 | - | HLV39_RS11875 | -
MNXR101165_c14 | H2O + MNXM5465 -> 2 MNXM1 + MNXM108 + MNXM66 | cytosol_14 | - | HLV39_RS12035 or HLV39_RS12580 or HLV39_RS04940 | -
MNXR135857_c14_r | MNXM1 + MNXM108 + MNXM1106891 -> H2O + MNXM147675 | cytosol_14 | - | HLV39_RS06970 | -
MNXR135857_c14 | H2O + MNXM147675 -> MNXM1 + MNXM108 + MNXM1106891 | cytosol_14 | - | HLV39_RS08745 | -
MNXR135888_c14_r | MNXM1 + MNXM108 + MNXM1106891 -> H2O + MNXM146342 | cytosol_14 | - | HLV39_RS08605 | -
MNXR135731_c14_r | MNXM1 + MNXM7493 + MNXM146342 -> MNXM738204 + MNXM734043 | cytosol_14 | - | HLV39_RS14495 and HLV39_RS14475 | -
MNXR135850_c14_r | MNXM1 + MNXM108 + MNXM734941 -> H2O + MNXM6600 | cytosol_14 | - | HLV39_RS00015 | -
MNXR135850_c14 | H2O + MNXM6600 -> MNXM1 + MNXM108 + MNXM734941 | cytosol_14 | - | HLV39_RS02960 or (HLV39_RS04870 and HLV39_RS14990 and HLV39_RS02040 and HLV39_RS05165) | -
MNXR135864_c14_r | 2 MNXM1 + MNXM66 + MNXM900 -> H2O + MNXM5464 | cytosol_14 | - | HLV39_RS06970 | -
MNXR135864_c14 | H2O + MNXM5464 -> 2 MNXM1 + MNXM66 + MNXM900 | cytosol_14 | - | HLV39_RS00860 and HLV39_RS04370 | -
MNXR152100_c14_r | 2 MNXM10 + 3 MNXM1 + MNXM1105744 -> 2 MNXM8 + H2O + MNXM1101258 | cytosol_14 | - | HLV39_RS14360 | -
MNXR151539_c14_r | MNXM1101258 -> MNXM1104529 | cytosol_14 | - | (HLV39_RS09560 and HLV39_RS04230 and HLV39_RS09985 and HLV39_RS05650 and HLV39_RS11605 and HLV39_RS10110 and HLV39_RS09930 and HLV39_RS10090 and HLV39_RS12785) or HLV39_RS12770 | -
MNXR146653_c14 | MNXM73 + MNXM1104529 -> MNXM9 + MNXM731472 | cytosol_14 | - | HLV39_RS04750 | -
MNXR136305_c14 | 24 MNXM1104529 + MNXM5933 -> 24 MNXM1102128 + MNXM9122 | cytosol_14 | - | HLV39_RS15715 | -
MNXR144720_c14_r | 24 MNXM1102128 + MNXM9121 -> 24 MNXM1104702 + MNXM5933 | cytosol_14 | - | HLV39_RS08605 | -
MNXR136304_c14_r | 24 MNXM1102128 + MNXM8894 -> 24 MNXM1104529 + MNXM5827 | cytosol_14 | - | HLV39_RS06015 | -
MNXR136304_c14 | 24 MNXM1104529 + MNXM5827 -> 24 MNXM1102128 + MNXM8894 | cytosol_14 | - | HLV39_RS10055 and HLV39_RS10060 and HLV39_RS09880 and HLV39_RS06845 and HLV39_RS10190 and HLV39_RS04510 and HLV39_RS09830 and HLV39_RS12825 and HLV39_RS10170 and HLV39_RS02910 | -
MNXR136308_c14_r | 24 MNXM1102128 + MNXM8777 -> 24 MNXM1104529 + MNXM5797 | cytosol_14 | - | HLV39_RS06095 | -
MNXR136308_c14 | 24 MNXM1104529 + MNXM5797 -> 24 MNXM1102128 + MNXM8777 | cytosol_14 | - | HLV39_RS08605 | -
MNXR152949_c14 | MNXM8 + H2O + MNXM1745 -> MNXM10 + 2 MNXM1 + MNXM728089 | cytosol_14 | - | HLV39_RS07675 | -
MNXR100304_c14_r | MNXM10 + 2 MNXM1 + MNXM291 -> MNXM8 + H2O + MNXM69 | cytosol_14 | - | HLV39_RS03055 | -
MNXR113603_c14 | MNXM729302 + MNXM69 -> H2O + MNXM1984 | cytosol_14 | - | - | -
MNXR146938_c14_r | MNXM23 + MNXM69 -> MNXM894 | cytosol_14 | - | HLV39_RS14540 | -
MNXR146938_c14 | MNXM894 -> MNXM23 + MNXM69 | cytosol_14 | - | HLV39_RS08200 | -
MNXR100679_c14 | MNXM23 + MNXM75 -> MNXM1176 | cytosol_14 | - | HLV39_RS14540 | -
MNXR100679_c14_r | MNXM1176 -> MNXM23 + MNXM75 | cytosol_14 | - | HLV39_RS06980 | -
MNXR97145_c14 | MNXM23 + MNXM286 -> MNXM1 + MNXM73 + MNXM735047 | cytosol_14 | - | HLV39_RS02495 or HLV39_RS08600 | -
MNXR107151_c14_r | MNXM1 + MNXM738702 + MNXM475 -> MNXM5 + MNXM732052 | cytosol_14 | - | HLV39_RS08600 or HLV39_RS08610 | -
MNXR94991_c14 | H2O + MNXM5 + MNXM422 -> 2 MNXM1 + MNXM738702 + MNXM192 | cytosol_14 | - | HLV39_RS10985 and HLV39_RS06770 | -
MNXR188454_c14_r | MNXM1 + MNXM1102376 -> H2O + MNXM511 | cytosol_14 | - | HLV39_RS14435 and HLV39_RS14465 | -
MNXR153595_c14 | H2O + MNXM511 -> MNXM1 + MNXM1091982 | cytosol_14 | - | HLV39_RS14915 | -
MNXR153621_c14 | MNXM3 + MNXM1091982 -> MNXM9 + MNXM40333 + MNXM511 | cytosol_14 | - | HLV39_RS13015 | -
MNXR95859_c14_r | MNXM3 + MNXM40333 -> H2O + MNXM2412 | cytosol_14 | - | HLV39_RS11975 or HLV39_RS05730 | -
MNXR95859_c14 | H2O + MNXM2412 -> MNXM3 + MNXM40333 | cytosol_14 | - | HLV39_RS10750 or HLV39_RS10745 | -
MNXR135694_c14 | MNXM3 + MNXM146497 + MNXM83847 -> MNXM1 + MNXM11 + MNXM728294 + MNXM146608 | cytosol_14 | - | HLV39_RS11975 or HLV39_RS05730 | -
MNXR135848_c14_r | MNXM1 + MNXM734941 + MNXM314 -> H2O + MNXM6598 | cytosol_14 | - | HLV39_RS10545 and HLV39_RS02575 | -
MNXR135848_c14 | H2O + MNXM6598 -> MNXM1 + MNXM734941 + MNXM314 | cytosol_14 | - | HLV39_RS08605 | -
MNXR107706_c14_r | MNXM729302 + MNXM1 + MNXM738702 + MNXM1873 -> H2O + MNXM5 + MNXM529 | cytosol_14 | - | HLV39_RS05015 | -
MNXR147821_c14 | MNXM3 + MNXM529 + MNXM741612 -> MNXM1 + MNXM9 + MNXM1446 + MNXM40333 | cytosol_14 | - | HLV39_RS02495 | -
MNXR148841_c14 | MNXM1104679 + MNXM1446 + MNXM3 -> MNXM1 + MNXM9 + MNXM40333 + MNXM732168 | cytosol_14 | - | HLV39_RS14215 | -
MNXR135856_c14_r | MNXM1 + MNXM83847 + MNXM1106891 -> H2O + MNXM147677 | cytosol_14 | - | (HLV39_RS09560 and HLV39_RS09985 and HLV39_RS04230 and HLV39_RS05650 and HLV39_RS10110 and HLV39_RS11605 and HLV39_RS09930 and HLV39_RS10090 and HLV39_RS12785) or (HLV39_RS09560 and HLV39_RS09985 and HLV39_RS04230 and HLV39_RS05650 and HLV39_RS10110 and HLV39_RS11605 and HLV39_RS09930 and HLV39_RS10090 and HLV39_RS12785) or HLV39_RS12770 | -
MNXR135856_c14 | H2O + MNXM147677 -> MNXM1 + MNXM83847 + MNXM1106891 | cytosol_14 | - | HLV39_RS10775 | -
MNXR135886_c14_r | MNXM1 + MNXM1106891 + MNXM314 -> H2O + MNXM146503 | cytosol_14 | - | HLV39_RS06970 | -
MNXR135886_c14 | H2O + MNXM146503 -> MNXM1 + MNXM1106891 + MNXM314 | cytosol_14 | - | HLV39_RS03150 | -
MNXR135891_c14_r | MNXM1 + MNXM65309 + MNXM1106891 -> H2O + MNXM146500 | cytosol_14 | - | HLV39_RS05450 | -
MNXR135891_c14 | H2O + MNXM146500 -> MNXM1 + MNXM65309 + MNXM1106891 | cytosol_14 | - | HLV39_RS03995 | -
MNXR135854_c14_r | MNXM1 + MNXM402 + MNXM1106891 -> H2O + MNXM147673 | cytosol_14 | - | HLV39_RS14415 | -
MNXR135854_c14 | H2O + MNXM147673 -> MNXM1 + MNXM402 + MNXM1106891 | cytosol_14 | - | HLV39_RS00925 or HLV39_RS11635 or HLV39_RS11635 | -
MNXR135855_c14_r | MNXM1 + MNXM1106891 + MNXM314 -> H2O + MNXM147678 | cytosol_14 | - | (HLV39_RS10045 and HLV39_RS01875 and HLV39_RS13245 and HLV39_RS13890 and HLV39_RS00635 and HLV39_RS01255 and HLV39_RS12775 and HLV39_RS01130 and HLV39_RS09955 and HLV39_RS10235 and HLV39_RS02510 and HLV39_RS09885) or HLV39_RS07260 or (HLV39_RS10125 and HLV39_RS09990) | -
MNXR135855_c14 | H2O + MNXM147678 -> MNXM1 + MNXM1106891 + MNXM314 | cytosol_14 | - | HLV39_RS13785 or HLV39_RS01820 | -
MNXR135860_c14_r | MNXM1 + MNXM65309 + MNXM1106891 -> H2O + MNXM6608 | cytosol_14 | - | HLV39_RS00220 | -
MNXR135860_c14 | H2O + MNXM6608 -> MNXM1 + MNXM65309 + MNXM1106891 | cytosol_14 | - | HLV39_RS05655 or HLV39_RS13115 | -
MNXR135889_c14_r | MNXM1 + MNXM900 + MNXM1106891 -> H2O + MNXM146499 | cytosol_14 | - | HLV39_RS03115 and HLV39_RS13335 | -
MNXR135708_c14 | MNXM3 + MNXM900 + MNXM146499 -> MNXM1 + MNXM11 + MNXM728294 + MNXM739993 | cytosol_14 | - | HLV39_RS15720 | -
MNXR100878_c14_r | MNXM10 + MNXM1 + MNXM1602 -> MNXM8 + MNXM741109 | cytosol_14 | - | HLV39_RS12815 | -
MNXR100827_c14 | MNXM741109 -> H2O + MNXM1706 | cytosol_14 | - | HLV39_RS10545 and HLV39_RS02575 | -
MNXR100827_c14_r | H2O + MNXM1706 -> MNXM741109 | cytosol_14 | - | HLV39_RS00420 | -
MNXR100878_c14 | MNXM8 + MNXM741109 -> MNXM10 + MNXM1 + MNXM1602 | cytosol_14 | - | HLV39_RS11875 | -
MNXR101018_c14_r | MNXM10 + 2 MNXM1 + MNXM731835 -> MNXM8 + H2O + MNXM732880 | cytosol_14 | - | HLV39_RS13645 | -
MNXR101018_c14 | MNXM8 + H2O + MNXM732880 -> MNXM10 + 2 MNXM1 + MNXM731835 | cytosol_14 | - | HLV39_RS11975 or HLV39_RS05730 | -
MNXR188253_c14_r | MNXM10 + MNXM1 + MNXM1104385 -> MNXM8 + H2O + MNXM1101868 | cytosol_14 | - | HLV39_RS01460 | -
MNXR192666_c14 | MNXM1101868 + MNXM1108206 + MNXM1103553 -> 2 MNXM1 + MNXM9 + MNXM1103285 + MNXM1103622 | cytosol_14 | - | HLV39_RS15720 | -
MNXR188157_c14_r | 2 MNXM1103285 -> H2O + MNXM1102064 | cytosol_14 | - | HLV39_RS03995 | -
MNXR188157_c14 | H2O + MNXM1102064 -> 2 MNXM1103285 | cytosol_14 | - | HLV39_RS12990 | -
MNXR188119_c14_r | MNXM40333 + MNXM1103285 -> MNXM1 + MNXM3 + MNXM1101285 | cytosol_14 | - | (HLV39_RS07495 and HLV39_RS04755) or (HLV39_RS04710 and HLV39_RS13855 and HLV39_RS06440 and HLV39_RS00855) | -
MNXR151783_c14_r | 2 MNXM1 + MNXM23 + 2 MNXM731962 -> MNXM731835 + 2 MNXM731953 | cytosol_14 | - | HLV39_RS14485 | -
MNXR101275_c14 | MNXM509 + MNXM731835 -> MNXM23 + MNXM223 | cytosol_14 | - | HLV39_RS06145 | -
MNXR113514_c14 | MNXM23 + MNXM361 -> H2O + MNXM1 + MNXM1137652 | cytosol_14 | - | HLV39_RS14885 or HLV39_RS14895 | -
MNXR113514_c14_r | H2O + MNXM1 + MNXM1137652 -> MNXM23 + MNXM361 | cytosol_14 | - | - | -
MNXR188625_c14 | MNXM8 + MNXM727276 + MNXM23 -> MNXM10 + MNXM13 + MNXM1104266 | cytosol_14 | - | - | -
MNXR102527_c14_r | MNXM10 + MNXM1 + MNXM541 -> MNXM8 + MNXM727604 | cytosol_14 | - | HLV39_RS10445 and HLV39_RS12850 and HLV39_RS06610 | -
MNXR102527_c14 | MNXM8 + MNXM727604 -> MNXM10 + MNXM1 + MNXM541 | cytosol_14 | - | HLV39_RS07125 | -
MNXR100325_c14_r | MNXM10 + MNXM1 + MNXM392 -> MNXM8 + MNXM732052 | cytosol_14 | - | HLV39_RS15225 and HLV39_RS08340 | -
MNXR147168_c14 | MNXM8 + H2O + MNXM735455 -> MNXM10 + 2 MNXM1 + MNXM1107769 | cytosol_14 | - | HLV39_RS06785 | -
MNXR102303_c14_r | MNXM10 + 2 MNXM1 + MNXM1105060 -> MNXM8 + MNXM114 | cytosol_14 | - | HLV39_RS12680 | -
MNXR137689_c14 | MNXM114 + MNXM232 -> MNXM1 + MNXM191 + MNXM1105060 | cytosol_14 | - | - | -
MNXR110840_c14_r | MNXM1 + MNXM738702 + MNXM741595 -> MNXM5 + MNXM726277 | cytosol_14 | - | HLV39_RS06970 | -
MNXR97779_c14 | MNXM5 + MNXM593 -> MNXM1 + MNXM738702 + MNXM959 | cytosol_14 | - | HLV39_RS06055 | -
MNXR135847_c14_r | MNXM1 + MNXM734941 + MNXM402 -> H2O + MNXM147670 | cytosol_14 | - | (HLV39_RS09560 and HLV39_RS09985 and HLV39_RS04230 and HLV39_RS05650 and HLV39_RS10110 and HLV39_RS11605 and HLV39_RS09930 and HLV39_RS10090 and HLV39_RS12785) or (HLV39_RS09560 and HLV39_RS09985 and HLV39_RS04230 and HLV39_RS05650 and HLV39_RS10110 and HLV39_RS11605 and HLV39_RS09930 and HLV39_RS10090 and HLV39_RS12785) or HLV39_RS12770 | -
MNXR135847_c14 | H2O + MNXM147670 -> MNXM1 + MNXM734941 + MNXM402 | cytosol_14 | - | HLV39_RS06970 | -
MNXR109851_c14_r | 2 MNXM1 + MNXM47447 -> MNXM90960 + MNXM740871 | cytosol_14 | - | HLV39_RS06970 | -
MNXR109851_c14 | MNXM90960 + MNXM740871 -> 2 MNXM1 + MNXM47447 | cytosol_14 | - | - | -
MNXR100086_c14_r | MNXM729302 + MNXM1 + MNXM738702 + MNXM20 -> H2O + MNXM5 + MNXM741173 | cytosol_14 | - | - | -
MNXR100904_c14 | MNXM5 + MNXM734 -> MNXM1 + MNXM738702 + MNXM1638 | cytosol_14 | - | HLV39_RS08600 | -
MNXR100904_c14_r | MNXM1 + MNXM738702 + MNXM1638 -> MNXM5 + MNXM734 | cytosol_14 | - | HLV39_RS03150 | -
MNXR100291_c14 | MNXM5 + 2 MNXM741173 -> MNXM1 + MNXM738702 + MNXM20 + MNXM37 | cytosol_14 | - | HLV39_RS09600 | -
MNXR100734_c14_r | MNXM1 + MNXM738702 + MNXM361 -> MNXM5 + MNXM353 | cytosol_14 | - | HLV39_RS06670 | -
MNXR134418_c14 | MNXM5 + MNXM480 -> MNXM1 + MNXM738702 + MNXM807 | cytosol_14 | - | HLV39_RS13415 | -
MNXR189171_c14_r | MNXM1 + MNXM737340 + MNXM1103365 -> MNXM1104647 | cytosol_14 | - | HLV39_RS12035 or HLV39_RS12580 or HLV39_RS04940 | -
MNXR189171_c14 | MNXM1104647 -> MNXM1 + MNXM737340 + MNXM1103365 | cytosol_14 | - | HLV39_RS14140 | -
MNXR153595_c14_r | MNXM1 + MNXM1091982 -> H2O + MNXM511 | cytosol_14 | - | HLV39_RS14360 | -
MNXR188456_c14_r | MNXM738702 + MNXM511 -> MNXM5 + MNXM1102150 | cytosol_14 | - | HLV39_RS05730 or HLV39_RS11975 | -
MNXR148597_c14 | H2O + MNXM5 + MNXM480 -> MNXM1 + MNXM738702 + MNXM1137652 | cytosol_14 | - | HLV39_RS04325 | -
MNXR148597_c14_r | MNXM1 + MNXM738702 + MNXM1137652 -> H2O + MNXM5 + MNXM480 | cytosol_14 | - | - | -
MNXR108727_c14 | MNXM8 + H2O + MNXM480 -> MNXM10 + MNXM1 + MNXM1137652 | cytosol_14 | - | - | -
MNXR96697_c14_r | MNXM10 + MNXM1 + MNXM457 -> MNXM8 + MNXM90 | cytosol_14 | - | HLV39_RS03995 | -
MNXR145755_c14 | MNXM8 + H2O -> 2 MNXM1 + MNXM728294 + MNXM355 | cytosol_14 | - | HLV39_RS08580 | -
MNXR101163_c14_r | 2 MNXM1 + MNXM66 + MNXM314 -> H2O + MNXM5491 | cytosol_14 | - | HLV39_RS14435 and HLV39_RS14465 | -
MNXR101163_c14 | H2O + MNXM5491 -> 2 MNXM1 + MNXM66 + MNXM314 | cytosol_14 | - | HLV39_RS09055 | -
MNXR100098_c14_r | MNXM1 + MNXM738702 + MNXM729383 -> MNXM5 + 2 MNXM490899 | cytosol_14 | - | HLV39_RS10095 and HLV39_RS11610 and HLV39_RS04235 and HLV39_RS09980 | -
MNXR146810_c14 | MNXM490899 + MNXM736417 -> MNXM726277 | cytosol_14 | - | HLV39_RS09560 and HLV39_RS04230 and HLV39_RS09985 and HLV39_RS05650 and HLV39_RS11605 and HLV39_RS10110 and HLV39_RS09930 and HLV39_RS10090 and HLV39_RS12785 | -
MNXR146810_c14_r | MNXM726277 -> MNXM490899 + MNXM736417 | cytosol_14 | - | HLV39_RS03235 | -
MNXR100136_c14 | H2O + MNXM490899 -> MNXM741173 + MNXM683 | cytosol_14 | - | HLV39_RS00650 | -
MNXR95828_c14 | H2O + MNXM683 -> MNXM29 + MNXM738068 | cytosol_14 | - | HLV39_RS14215 | -
MNXR188698_c14 | MNXM29 + MNXM3 + MNXM1104549 -> MNXM1 + MNXM9 + MNXM40333 + MNXM1104522 | cytosol_14 | - | HLV39_RS14215 | -
MNXR166374_c14 | MNXM3 + MNXM39 + MNXM1104522 -> MNXM1 + MNXM9 + MNXM40333 + MNXM1094915 | cytosol_14 | - | HLV39_RS02425 | -
MNXR165700_c14_r | MNXM1 + MNXM1103936 + MNXM1094915 -> MNXM1102376 + MNXM1104522 | cytosol_14 | - | HLV39_RS04765 | -
MNXR191095_c14 | H2O + MNXM1102376 -> MNXM1 + MNXM39 + MNXM1103936 | cytosol_14 | - | HLV39_RS04780 | -
MNXR190625_c14_r | MNXM1103936 + MNXM1104518 -> MNXM1102376 + MNXM1103365 | cytosol_14 | - | HLV39_RS14540 | -
MNXR145582_c14_r | MNXM738804 + MNXM1103936 -> MNXM1104393 + MNXM123 | cytosol_14 | - | HLV39_RS10380 or HLV39_RS05815 | -
MNXR145603_c14 | MNXM733156 + MNXM123 -> MNXM738804 + MNXM1103841 | cytosol_14 | - | HLV39_RS14230 | -
MNXR145603_c14_r | MNXM738804 + MNXM1103841 -> MNXM733156 + MNXM123 | cytosol_14 | - | HLV39_RS11480 | -
MNXR101474_c14 | H2O + MNXM738804 -> MNXM729302 + MNXM159 + MNXM652 | cytosol_14 | - | HLV39_RS10055 and HLV39_RS10060 and HLV39_RS09880 and HLV39_RS06845 and HLV39_RS10190 and HLV39_RS04510 and HLV39_RS09830 and HLV39_RS12825 and HLV39_RS10170 and HLV39_RS02910 | -
MNXR104714_c14_r | MNXM729302 + MNXM159 -> MNXM142 | cytosol_14 | - | - | -
MNXR137144_c14_r | MNXM142 + MNXM1105732 -> H2O + MNXM8264 | cytosol_14 | - | HLV39_RS12035 or HLV39_RS12580 or HLV39_RS04940 | -
MNXR137144_c14 | H2O + MNXM8264 -> MNXM142 + MNXM1105732 | cytosol_14 | - | HLV39_RS09165 | -
MNXR95693_c14 | MNXM1105732 -> MNXM1105731 | cytosol_14 | - | HLV39_RS13010 | -
MNXR190644_c14 | MNXM3 + 2 MNXM1105731 -> MNXM1 + MNXM9 + MNXM1104679 + MNXM40333 | cytosol_14 | - | (HLV39_RS04235 and HLV39_RS09835 and HLV39_RS12110 and HLV39_RS09980 and HLV39_RS03725 and HLV39_RS11610 and HLV39_RS10195 and HLV39_RS10095 and HLV39_RS13965) or HLV39_RS14050 | -
MNXR148804_c14 | MNXM1104679 + MNXM3 + MNXM1108472 -> MNXM1 + MNXM9 + MNXM40333 + MNXM730303 | cytosol_14 | - | HLV39_RS00015 | -
MNXR145118_c14_r | MNXM1 + MNXM66 + MNXM737787 -> H2O + MNXM741695 | cytosol_14 | - | HLV39_RS13915 and HLV39_RS13200 | -
MNXR145118_c14 | H2O + MNXM741695 -> MNXM1 + MNXM66 + MNXM737787 | cytosol_14 | - | HLV39_RS14360 | -
MNXR145669_c14_r | MNXM1 + MNXM1103302 + MNXM1104740 -> MNXM1108329 + MNXM1101307 | cytosol_14 | - | HLV39_RS12020 | -
MNXR145669_c14 | MNXM1108329 + MNXM1101307 -> MNXM1 + MNXM1103302 + MNXM1104740 | cytosol_14 | - | HLV39_RS10810 and HLV39_RS02570 | -
MNXR136258_c14_r | MNXM1103302 + MNXM11396 -> MNXM66 + MNXM8381 | cytosol_14 | - | HLV39_RS12995 | -
MNXR99881_c14 | MNXM509 + MNXM66 -> MNXM77 + MNXM223 | cytosol_14 | - | HLV39_RS13565 and HLV39_RS03395 | -
MNXR146574_c14_r | MNXM77 -> MNXM739946 | cytosol_14 | - | (HLV39_RS08920 and HLV39_RS01460) or HLV39_RS08565 | -
MNXR153519_c14_r | MNXM77 + MNXM739946 -> MNXM1106095 | cytosol_14 | - | HLV39_RS14050 or (HLV39_RS04235 and HLV39_RS09835 and HLV39_RS12110 and HLV39_RS09980 and HLV39_RS03725 and HLV39_RS11610 and HLV39_RS10195 and HLV39_RS10095 and HLV39_RS13965) | -
MNXR153519_c14 | MNXM1106095 -> MNXM77 + MNXM739946 | cytosol_14 | - | HLV39_RS12835 or HLV39_RS13840 | -
MNXR146784_c14_r | MNXM77 + MNXM258 -> MNXM507505 | cytosol_14 | - | (HLV39_RS10095 and HLV39_RS11610 and HLV39_RS04235 and HLV39_RS09980) or HLV39_RS14060 | -
MNXR146784_c14 | MNXM507505 -> MNXM77 + MNXM258 | cytosol_14 | - | HLV39_RS08390 | -
MNXR97218_c14 | H2O + MNXM73 + MNXM258 -> MNXM9 + MNXM1219 | cytosol_14 | - | HLV39_RS12815 | -
MNXR153354_c14 | MNXM1219 -> MNXM9 + MNXM736874 | cytosol_14 | - | HLV39_RS03505 | -
MNXR153359_c14 | MNXM736874 -> H2O + MNXM611 | cytosol_14 | - | HLV39_RS11585 | -
MNXR191073_c14_r | MNXM435 + MNXM77 -> MNXM1104787 | cytosol_14 | - | HLV39_RS07895 or HLV39_RS14405 or HLV39_RS02420 or HLV39_RS09230 or HLV39_RS09240 or HLV39_RS09225 or HLV39_RS09235 or HLV39_RS12985 or HLV39_RS15140 | -
MNXR191073_c14 | MNXM1104787 -> MNXM435 + MNXM77 | cytosol_14 | - | HLV39_RS09105 | -
MNXR100310_c14 | MNXM8 + H2O + MNXM435 -> MNXM10 + 2 MNXM1 + MNXM732052 | cytosol_14 | - | HLV39_RS14405 | -
MNXR108727_c14_r | MNXM10 + MNXM1 + MNXM1137652 -> MNXM8 + H2O + MNXM480 | cytosol_14 | - | - | -
MNXR108820_c14_r | H2O + MNXM1 + MNXM480 -> MNXM1873 | cytosol_14 | - | - | -
MNXR188253_c14 | MNXM8 + H2O + MNXM1101868 -> MNXM10 + MNXM1 + MNXM1104385 | cytosol_14 | - | HLV39_RS02425 | -
MNXR188149_c14 | H2O + MNXM3 + MNXM1104385 + MNXM37 -> 3 MNXM1 + MNXM11 + MNXM728294 + MNXM741173 + MNXM1101285 | cytosol_14 | - | HLV39_RS12035 or HLV39_RS12580 or HLV39_RS04940 | -
MNXR135849_c14_r | MNXM1 + MNXM734941 + MNXM83847 -> H2O + MNXM147672 | cytosol_14 | - | HLV39_RS06970 | -
MNXR135849_c14 | H2O + MNXM147672 -> MNXM1 + MNXM734941 + MNXM83847 | cytosol_14 | - | HLV39_RS06435 | -
MNXR97779_c14_r | MNXM1 + MNXM738702 + MNXM959 -> MNXM5 + MNXM593 | cytosol_14 | - | HLV39_RS04020 | -
MNXR102345_c14 | MNXM3 + MNXM144 + MNXM593 -> 2 MNXM1 + MNXM11 + MNXM728294 + MNXM734864 | cytosol_14 | - | HLV39_RS08040 | -
MNXR101979_c14_r | MNXM1 + MNXM1224 + MNXM274 -> MNXM1108016 + MNXM1531 | cytosol_14 | - | HLV39_RS08380 | -
MNXR101979_c14 | MNXM1108016 + MNXM1531 -> MNXM1 + MNXM1224 + MNXM274 | cytosol_14 | - | HLV39_RS03995 | -
MNXR104116_c14 | H2O + MNXM1224 -> MNXM9 + MNXM729592 | cytosol_14 | - | HLV39_RS15225 and HLV39_RS08340 | -
MNXR104357_c14_r | MNXM1 + MNXM39 + MNXM490899 -> H2O + MNXM741595 | cytosol_14 | - | HLV39_RS13930 and HLV39_RS01090 and HLV39_RS06605 and HLV39_RS12500 and HLV39_RS00495 | -
MNXR104357_c14 | H2O + MNXM741595 -> MNXM1 + MNXM39 + MNXM490899 | cytosol_14 | - | HLV39_RS10380 or HLV39_RS05815 | -
MNXR97400_c14_r | MNXM1 + MNXM738702 + MNXM617 -> MNXM5 + MNXM281 | cytosol_14 | - | HLV39_RS10280 | -
MNXR190914_c14_r | MNXM1 + MNXM738702 + MNXM281 -> MNXM5 + MNXM1103936 | cytosol_14 | - | - | -
MNXR188445_c14_r | MNXM1103936 + MNXM959 -> H2O + MNXM732866 + MNXM1102150 | cytosol_14 | - | HLV39_RS06970 | -
MNXR105217_c14_r | MNXM1105732 + MNXM732866 -> MNXM23 + MNXM199 | cytosol_14 | - | HLV39_RS04975 or HLV39_RS07165 | -
MNXR95698_c14_r | MNXM23 + MNXM741173 -> MNXM1105732 + MNXM20 | cytosol_14 | - | HLV39_RS12805 | -
MNXR123346_c14_r | MNXM29 + MNXM1105732 -> H2O + MNXM15783 | cytosol_14 | - | HLV39_RS06970 | -
MNXR123346_c14 | H2O + MNXM15783 -> MNXM29 + MNXM1105732 | cytosol_14 | - | HLV39_RS01170 | -
MNXR123345_c14_r | MNXM1105732 + MNXM37 -> H2O + MNXM40495 | cytosol_14 | - | HLV39_RS03050 or (HLV39_RS03045 and HLV39_RS03050) or HLV39_RS03045 | -
MNXR123345_c14 | H2O + MNXM40495 -> MNXM1105732 + MNXM37 | cytosol_14 | - | (HLV39_RS04710 and HLV39_RS13855 and HLV39_RS06440 and HLV39_RS00855) or (HLV39_RS07495 and HLV39_RS04755) | -
MNXR137143_c14_r | MNXM1105732 + MNXM741173 -> H2O + MNXM8263 | cytosol_14 | - | HLV39_RS11975 or HLV39_RS05730 | -
MNXR137143_c14 | H2O + MNXM8263 -> MNXM1105732 + MNXM741173 | cytosol_14 | - | HLV39_RS06970 | -
MNXR123344_c14_r | MNXM1105732 + MNXM1108206 -> H2O + MNXM40494 | cytosol_14 | - | HLV39_RS03050 or (HLV39_RS03045 and HLV39_RS03050) or HLV39_RS03045 | -
MNXR123344_c14 | H2O + MNXM40494 -> MNXM1105732 + MNXM1108206 | cytosol_14 | - | HLV39_RS13810 | -
MNXR123347_c14_r | MNXM1105732 + MNXM1107769 -> H2O + MNXM40496 | cytosol_14 | - | HLV39_RS12035 or HLV39_RS12580 or HLV39_RS04940 | -
MNXR123347_c14 | H2O + MNXM40496 -> MNXM1105732 + MNXM1107769 | cytosol_14 | - | HLV39_RS11250 and HLV39_RS11240 and HLV39_RS11255 | -
MNXR137141_c14_r | MNXM738804 + MNXM1105732 -> H2O + MNXM1 + MNXM8868 | cytosol_14 | - | HLV39_RS14435 and HLV39_RS14465 | -
MNXR153145_c14_r | 2 MNXM1 + MNXM40333 + MNXM138 -> MNXM729302 + MNXM13 + MNXM3 | cytosol_14 | - | HLV39_RS15415 | -
MNXR104762_c14 | MNXM3 + MNXM727331 -> MNXM1 + MNXM40333 + MNXM731760 | cytosol_14 | - | HLV39_RS10760 | -
MNXR100291_c14_r | MNXM1 + MNXM738702 + MNXM20 + MNXM37 -> MNXM5 + 2 MNXM741173 | cytosol_14 | - | HLV39_RS16100 and HLV39_RS14920 | -
MNXR173045_c14_r | MNXM5 + MNXM734 -> MNXM1 + MNXM738702 + MNXM1103847 | cytosol_14 | - | HLV39_RS00220 | -
MNXR135883_c14_r | MNXM1 + MNXM734941 + MNXM900 -> H2O + MNXM146495 | cytosol_14 | - | HLV39_RS03995 | -
MNXR135883_c14 | H2O + MNXM146495 -> MNXM1 + MNXM734941 + MNXM900 | cytosol_14 | - | HLV39_RS06690 | -
MNXR97145_c14_r | MNXM1 + MNXM73 + MNXM735047 -> MNXM23 + MNXM286 | cytosol_14 | - | HLV39_RS05730 | -
MNXR145548_c14_r | MNXM23 + MNXM25 -> MNXM1104204 | cytosol_14 | - | HLV39_RS14845 | -
MNXR145548_c14 | MNXM1104204 -> MNXM23 + MNXM25 | cytosol_14 | - | HLV39_RS15225 and HLV39_RS08340 | -
MNXR99639_c14_r | MNXM2178 + MNXM25 -> MNXM558 + MNXM737340 | cytosol_14 | - | HLV39_RS01305 | -
MNXR138059_c14_r | MNXM737340 + MNXM739527 -> MNXM722743 | cytosol_14 | - | HLV39_RS08610 | -
MNXR138059_c14 | MNXM722743 -> MNXM737340 + MNXM739527 | cytosol_14 | - | HLV39_RS03995 | -
MNXR154721_c14 | H2O + MNXM739527 -> MNXM729302 + MNXM732471 | cytosol_14 | - | HLV39_RS03995 | -
MNXR190281_c14 | MNXM729302 + MNXM3 + MNXM1101474 -> 2 MNXM1 + MNXM9 + MNXM40333 + MNXM1103718 | cytosol_14 | - | HLV39_RS06970 | -
MNXR188696_c14 | MNXM738068 + MNXM1103718 + MNXM735771 -> 2 MNXM1 + MNXM11 + MNXM1103302 + MNXM730898 | cytosol_14 | - | HLV39_RS00625 | -
MNXR136259_c14_r | MNXM1103302 + MNXM11360 -> MNXM66 + MNXM8378 | cytosol_14 | - | HLV39_RS00550 | -
MNXR99882_c14 | MNXM2178 + MNXM66 -> MNXM558 + MNXM77 | cytosol_14 | - | HLV39_RS01175 | -
MNXR192665_c14_r | MNXM1105762 + MNXM77 -> MNXM1 + MNXM1105937 + MNXM66 | cytosol_14 | - | HLV39_RS06575 and HLV39_RS06570 | -
MNXR135845_c14_r | 2 MNXM1 + MNXM66 + MNXM900 -> H2O + MNXM91047 | cytosol_14 | - | HLV39_RS02530 | -
MNXR135845_c14 | H2O + MNXM91047 -> 2 MNXM1 + MNXM66 + MNXM900 | cytosol_14 | - | HLV39_RS00945 | -
MNXR106651_c14_r | MNXM1 + MNXM738702 + MNXM741173 -> 2 H2O + MNXM5 + MNXM1105060 | cytosol_14 | - | HLV39_RS04345 | -
MNXR146530_c14_r | MNXM5 + MNXM741334 -> MNXM1 + MNXM738702 + MNXM729079 | cytosol_14 | - | - | -
MNXR145665_c14_r | MNXM1 + MNXM1103302 + MNXM1101307 -> MNXM731760 + MNXM1108329 | cytosol_14 | - | HLV39_RS07640 | -
MNXR145665_c14 | MNXM731760 + MNXM1108329 -> MNXM1 + MNXM1103302 + MNXM1101307 | cytosol_14 | - | HLV39_RS13930 and HLV39_RS01090 and HLV39_RS06605 and HLV39_RS12500 and HLV39_RS00495 | -
MNXR145989_c14_r | MNXM1103302 + MNXM734046 -> MNXM66 + MNXM734067 | cytosol_14 | - | HLV39_RS11310 | -
MNXR136258_c14 | MNXM66 + MNXM8381 -> MNXM1103302 + MNXM11396 | cytosol_14 | - | HLV39_RS06970 | -
MNXR135940_c14_r | MNXM1103302 + MNXM5269 -> MNXM66 + MNXM736321 | cytosol_14 | - | HLV39_RS13590 and HLV39_RS04980 | -
MNXR136259_c14 | MNXM66 + MNXM8378 -> MNXM1103302 + MNXM11360 | cytosol_14 | - | (HLV39_RS04235 and HLV39_RS09835 and HLV39_RS12110 and HLV39_RS09980 and HLV39_RS03725 and HLV39_RS11610 and HLV39_RS10195 and HLV39_RS10095 and HLV39_RS13965) or HLV39_RS14050 | -
MNXR188381_c14_r | MNXM1168 + MNXM1103302 -> MNXM1641 | cytosol_14 | - | HLV39_RS14435 and HLV39_RS14465 | -
MNXR188381_c14 | MNXM1641 -> MNXM1168 + MNXM1103302 | cytosol_14 | - | HLV39_RS05895 | -
MNXR136260_c14_r | MNXM1103302 + MNXM11394 -> MNXM66 + MNXM8380 | cytosol_14 | - | HLV39_RS08520 | -
MNXR145989_c14 | MNXM66 + MNXM734067 -> MNXM1103302 + MNXM734046 | cytosol_14 | - | (HLV39_RS10835 and HLV39_RS10830) or (HLV39_RS00965 and HLV39_RS10840) | -
MNXR145993_c14_r | MNXM1103302 + MNXM739999 -> MNXM66 + MNXM736454 | cytosol_14 | - | HLV39_RS06095 | -
MNXR135940_c14 | MNXM66 + MNXM736321 -> MNXM1103302 + MNXM5269 | cytosol_14 | - | HLV39_RS05730 or HLV39_RS11975 | -
MNXR135939_c14_r | MNXM1103302 + MNXM5271 -> MNXM66 + MNXM736327 | cytosol_14 | - | HLV39_RS04750 | -
MNXR136205_c14 | MNXM66 + MNXM5744 -> MNXM727276 + MNXM9622 | cytosol_14 | - | HLV39_RS02495 | -
MNXR134817_c14 | MNXM3 + MNXM727276 + MNXM3272 -> MNXM11 + MNXM728294 + MNXM5744 | cytosol_14 | - | HLV39_RS12845 | -
MNXR190519_c14 | MNXM3 + MNXM727276 + MNXM1094052 -> MNXM1 + MNXM11 + MNXM728294 + MNXM1106156 | cytosol_14 | - | HLV39_RS15595 | -
MNXR135843_c14_r | MNXM1 + MNXM66 + MNXM314 -> H2O + MNXM734522 | cytosol_14 | - | HLV39_RS03150 | -
MNXR135843_c14 | H2O + MNXM734522 -> MNXM1 + MNXM66 + MNXM314 | cytosol_14 | - | HLV39_RS08140 | -
MNXR152619_c14_r | H2O + MNXM1 + MNXM733433 -> MNXM728731 | cytosol_14 | - | HLV39_RS05725 or HLV39_RS08595 | -
MNXR152619_c14 | MNXM728731 -> H2O + MNXM1 + MNXM733433 | cytosol_14 | - | HLV39_RS11630 or HLV39_RS11630 | -
MNXR134418_c14_r | MNXM1 + MNXM738702 + MNXM807 -> MNXM5 + MNXM480 | cytosol_14 | - | HLV39_RS10285 | -
MNXR150752_c14_r | MNXM5 + MNXM741742 -> MNXM1 + MNXM738702 + MNXM725936 | cytosol_14 | - | - | -
MNXR152866_c14_r | MNXM1 + MNXM26 + MNXM732926 -> MNXM418 + MNXM1094289 | cytosol_14 | - | - | -
MNXR152914_c14 | MNXM1094289 + MNXM739517 + MNXM741334 -> MNXM1 + MNXM26 + MNXM726339 + MNXM123 + MNXM729079 | cytosol_14 | - | (HLV39_RS12920 and HLV39_RS12915) or (HLV39_RS03760 and HLV39_RS03755) or HLV39_RS04205 | -
MNXR104380_c14_r | MNXM1 + MNXM25 + MNXM319 -> MNXM738068 + MNXM820 | cytosol_14 | - | - | -
MNXR103120_c14 | MNXM3 + MNXM738068 + MNXM735771 -> 2 MNXM1 + MNXM11 + MNXM728294 + MNXM730898 | cytosol_14 | - | HLV39_RS04695 | -
MNXR192291_c14_r | MNXM1168 + 2 MNXM1 + MNXM1107626 -> MNXM606 + H2O + MNXM1105930 | cytosol_14 | - | - | -
MNXR192291_c14 | MNXM606 + H2O + MNXM1105930 -> MNXM1168 + 2 MNXM1 + MNXM1107626 | cytosol_14 | - | - | -
MNXR176573_c14_r | MNXM1 + MNXM740696 + MNXM97429 -> MNXM728540 + MNXM97327 | cytosol_14 | - | - | -
MNXR176573_c14 | MNXM728540 + MNXM97327 -> MNXM1 + MNXM740696 + MNXM97429 | cytosol_14 | - | - | -
MNXR152849_c14 | MNXM1104266 + MNXM740696 -> MNXM727276 + MNXM727677 | cytosol_14 | - | - | -
MNXR136033_c14 | MNXM3 + MNXM727276 + MNXM65309 -> MNXM11 + MNXM728294 + MNXM1105956 | cytosol_14 | - | HLV39_RS10720 or HLV39_RS10720 | -
MNXR191004_c14 | MNXM3 + MNXM727276 + MNXM314 -> MNXM1 + MNXM11 + MNXM728294 + MNXM1104283 | cytosol_14 | - | HLV39_RS15000 | -
MNXR151376_c14_r | MNXM1104283 + MNXM740696 -> MNXM727276 + MNXM728548 | cytosol_14 | - | (HLV39_RS09560 and HLV39_RS09985 and HLV39_RS04230 and HLV39_RS05650 and HLV39_RS10110 and HLV39_RS11605 and HLV39_RS09930 and HLV39_RS10090 and HLV39_RS12785) or HLV39_RS12770 | -
MNXR192512_c14 | MNXM727276 + MNXM735195 -> MNXM1104266 + MNXM1108440 | cytosol_14 | - | - | -
MNXR145330_c14 | MNXM1104266 + MNXM731940 -> MNXM13 + MNXM727276 + MNXM727386 | cytosol_14 | - | HLV39_RS11630 or HLV39_RS11630 | -
MNXR152934_c14_r | MNXM727276 + MNXM735017 -> MNXM1104774 + MNXM1277 | cytosol_14 | - | HLV39_RS15520 | -
MNXR190716_c14 | MNXM1104774 + MNXM739527 -> MNXM1 + MNXM727276 + MNXM1756 | cytosol_14 | - | HLV39_RS07125 | -
MNXR152737_c14_r | MNXM727276 + MNXM1104699 -> MNXM1104266 + MNXM1104300 | cytosol_14 | - | HLV39_RS06670 or (HLV39_RS10475 and HLV39_RS10270) | -
MNXR152741_c14 | MNXM1104266 + MNXM738259 -> MNXM1106093 + MNXM96075 | cytosol_14 | - | HLV39_RS11310 | -
MNXR153113_c14 | MNXM3 + MNXM60 + MNXM96075 -> MNXM1 + MNXM9 + MNXM40333 + MNXM738259 | cytosol_14 | - | HLV39_RS12995 | -
MNXR96085_c14_r | MNXM40333 + MNXM1177 -> MNXM3 + MNXM1108206 | cytosol_14 | - | HLV39_RS03995 | -
MNXR154806_c14 | H2O + MNXM735438 + MNXM1108206 -> MNXM729302 + MNXM46 + MNXM732620 | cytosol_14 | - | HLV39_RS08610 | -